One subsystem of AGORA2 Helicobacter pylori Hp P 25c, a genome-scale metabolic model of Helicobacter pylori Hp P 25c, version 2.01: 8 reactions and 5 genes.
Reactions are grouped by the subsystem they have in other AGORA2 strains.

1. (5-Glutamyl)-peptide:amino-acid 5-glutamyltransferase, EC 2.3.2.2
   L-3-Cyanoalanine + L-glutamate + H+ <-> gamma-Glutamyl-beta-cyanoalanine + H2O  (cytoplasm)
   Genes: AYS75_RS05955

2. (5-Glutamyl)-peptide:amino-acid 5-glutamyltransferase, EC 2.3.2.2
   L-3-Cyanoalanine + L-glutamate + 2 H+ -> gamma-Glutamyl-3-aminopropiononitrile + CO2 + H2O  (cytoplasm)
   Genes: AYS75_RS05955

3. Alanyl Aminopeptidase (Cys-Gly), EC 3.4.11.1, 3.4.11.2, 3.4.11.23, 3.4.13.-, 3.4.13.18
   L-cysteinylglycine + H2O -> L-cysteine + Glycine  (cytoplasm)
   Genes: AYS75_RS06890 or AYS75_RS03255

4. Gamma-Glutamylcysteine Synthetase, EC 6.3.2.2
   ATP + L-cysteine + L-glutamate -> ADP + gamma-L-Glutamyl-L-cysteine + H+ + phosphate  (cytoplasm)

5. Glutathione Synthetase, EC 6.3.2.3
   ATP + gamma-L-Glutamyl-L-cysteine + Glycine -> ADP + Reduced glutathione + H+ + phosphate  (cytoplasm)

6. Glutathione:poly(4-glutamyl-cysteinyl)glycine 4-glutamylcysteinyltransferase
   (gamma-Glutamylcysteine)n-glycine + Reduced glutathione <-> [Glu(-Cys)]n+1-Gly + Glycine  (cytoplasm)
   Genes: WP_001254483.1

7. Gamma-glutamyltransferase, EC 2.3.2.2
   L-cysteinylglycine + L-glutamate -> Reduced glutathione + H2O  (cytoplasm)
   Genes: AYS75_RS05955

8. trypanothione:hydroperoxide oxidoreductase
   N1,N8-Bis(glutathionyl)spermidine + Hydroperoxide <-> H2O + ROH + Trypanothione disulfide  (cytoplasm)
   Genes: WP_000412939.1

Genes: AYS75_RS05955, AYS75_RS06890, AYS75_RS03255, WP_001254483.1, WP_000412939.1

Subsystem: Glutathione metabolism